De Novo Triacylglycerol Biosynthesis TG(15:0/20:0/18:3(9Z,12Z,15Z)) (SMP0151459)

Organism: Bos taurus
Category: Metabolite Pathway / Metabolic
Propagated by homology from SMP0017043

Reactions among these elements:
1. Dihydroxyacetone phosphate + NADH => Glycerol 3-phosphate + NAD; catalyst: Glycerol-3-phosphate dehydrogenase [NAD(+)], cytoplasmic (GPD1)
2. Pentadecanoyl-CoA + Glycerol 3-phosphate => Coenzyme A + LysoPA(15:0/0:0); catalyst: Glycerol-3-phosphate acyltransferase (GNPAT), glycerol-3-phosphate acyltransferase
3. LysoPA(15:0/0:0) + Eicosanoyl-CoA => Coenzyme A + PA(15:0/20:0); catalyst: 1-Acyl-sn-glycerol-3-phosphate acyltransferase (AGPAT1)
4. PA(15:0/20:0) + Water => DG(15:0/20:0/0:0) + Phosphate; catalyst: Phosphatidate phosphatase
5. DG(15:0/20:0/0:0) + α-Linolenoyl-CoA => TG(15:0/20:0/18:3(9Z,12Z,15Z)) + Coenzyme A; catalyst: Diacylglycerol O-acyltransferase

Proteins:
Glycerol-3-phosphate dehydrogenase [NAD(+)], cytoplasmic (GPD1, Q5EA88)

Metabolites:
Coenzyme A; DG(15:0/20:0/0:0); Dihydroxyacetone phosphate; Eicosanoyl-CoA; Glycerol 3-phosphate; Hydrogen Ion; LysoPA(15:0/0:0); NAD; NADH; PA(15:0/20:0); Pentadecanoyl-CoA; Phosphate; TG(15:0/20:0/18:3(9Z,12Z,15Z)); Water; α-Linolenoyl-CoA

Description:
A triglyceride (TG, triacylglycerol, TAG, or triacylglyceride) is an ester derived from glycerol and three fatty acids. Triglycerides are the main constituents of body fat in humans and other animals, as well as vegetable fat. They are also present in the blood to enable the bidirectional transference of adipose fat and blood glucose from the liver, and are a major component of human skin oils. (Wikipedia) De novo biosynthesis of triglycerides is also known as the phosphatidic acid pathway, and it is mainly associated with the liver and adipose tissue. All membrane-localized enzymes are coloured dark green in the image. First, dihydroxyacetone phosphate (or glycerone phosphate) from glycolysis is used by the cytosolic enzyme glycerol-3-phosphate dehydrogenase [NAD(+)] to synthesize sn-glycerol 3-phosphate. Second, the mitochondrial outer membrane enzyme glycerol-3-phosphate acyltransferase esterifies an acyl-group to the sn-1 position of sn-glycerol 3-phosphate to form 1-acyl-sn-glycerol 3-phosphate (lysophosphatidic acid or LPA). The next three steps are localized to the endoplasmic reticulum membrane. The enzyme 1-acyl-sn-glycerol-3-phosphate acyltransferase converts LPA into phosphatidic acid (1,2-diacyl-sn-glycerol 3-phosphate) by esterifying an acyl-group to the sn-2 position of the glycerol backbone. Next, magnesium-dependent phosphatidate phosphatase catalyzes the conversion of phosphatidic acid into diacylglycerol. Last, the enzyme diacylglycerol O-acyltransferase synthesizes triacylglycerol from diacylglycerol and a fatty acyl-CoA.

References:
PMID 16305752, PMID 16276094, PMID 11860120, PMID 19393038, PMID 11827942, PMID 12077321